modelPP_PHO (edkerk/pcSecYeastSpecies): Reactions with no subsystem (part 19 of 129)
Organism: Komagataella phaffii GS115
18092 reactions and 849 genes.

3115. PAS chr2-1 0057 M9 GPImisfoldII (PAS_chr2-1_0057_ERAD5B)
   PAS_chr2-1_0057_M9_misf_G3 => PAS_chr2-1_0057_M9_misf_G4  (endoplasmic reticulum)

3116. PAS_chr2-1_0057_M9_Survaliancecplx formation of misfoled protein_Yos9p_Hrd3p_Hrd1p_Usa1p_Der1p (PAS_chr2-1_0057_ERADL_sec_Ubc6p_Ubc7p_Yos9p_Hrd1p_Hrd3p_Der1p_Usa1p_complex)
   PAS_chr2-1_0057_M9_misf_G4 => PAS_chr2-1_0057_M9_misf_G5  (endoplasmic reticulum)

3117. PAS chr2-1 0057 M9 cycle accumulation (PAS_chr2-1_0057_cycle_accumulation)
   PAS_chr2-1_0057_M9_misf => PAS_chr2-1_0057_M9_misf2  (endoplasmic reticulum)

3118. PAS chr2-1 0057 M9 cycle accumulation sec acc kar2p complex (PAS_chr2-1_0057_cycle_accumulation_sec_acc_Kar2p_complex)
   380 ATP + 380 H2O + PAS_chr2-1_0057_M9_misf2 => 380 ADP + 380 Phosphate + 380 H+ + PAS_chr2-1_0057_M9_misfolding_acc  (endoplasmic reticulum)

3119. PAS_chr2-1_0065_ERNG_NG_OSTC_complex ER N-glycosylation (PAS_chr2-1_0065_ERNG_NG_sec_OSTC_complex)
   (Glc)3(GlcNAc)2(Man)9(PP-Dol)1 + PAS_chr2-1_0065 => Dolichyl phosphate + PAS_chr2-1_0065_G3M9  (endoplasmic reticulum)

3120. PAS_chr2-1_0065_ERNG_FLI_NG_Cwh41p_complex ER Glycan trimming I (PAS_chr2-1_0065_ERNG_FLI_NG_sec_Cwh41p_complex)
   H2O + PAS_chr2-1_0065_G3M9 => D-Glucose + PAS_chr2-1_0065_G2M9  (endoplasmic reticulum)

3121. PAS_chr2-1_0065_ERNG_FLII_NG_Rot2p_complex ER Glycan trimming II (PAS_chr2-1_0065_ERNG_FLII_NG_sec_Rot2p_complex)
   H2O + PAS_chr2-1_0065_G2M9 => D-Glucose + PAS_chr2-1_0065_G1M9  (endoplasmic reticulum)

3122. PAS_chr2-1_0065_ERNG_FLIII_NG_Rot2p_complex ER Glycan trimming III (PAS_chr2-1_0065_ERNG_FLIII_NG_sec_Rot2p_complex)
   H2O + PAS_chr2-1_0065_G1M9 => D-Glucose + PAS_chr2-1_0065_M9  (endoplasmic reticulum)

3123. PAS_chr2-1_0065_ERNG_FLIV_NG_Mns1p_complex ER demanosylation I (PAS_chr2-1_0065_ERNG_FLIV_NG_sec_Mns1p_complex)
   H2O + PAS_chr2-1_0065_M9 => D-Mannose + PAS_chr2-1_0065_M8  (endoplasmic reticulum)

3124. PAS_chr2-1_0065_M8_COPII_TransM_ERGL1B_sec_Sec12p_Sar1p_Sec23p_Sec24p_Bet1p_Bos1p_complex Pre budding complex forming for soluble proteins (PAS_chr2-1_0065_COPII_TransM_ERGL1B_sec_Sec12p_Sar1p_Sec23p_Sec24p_Bet1p_Bos1p_complex)
   H2O + GTP + PAS_chr2-1_0065_M8 => Phosphate + H+ + GDP + PAS_chr2-1_0065_M8_COP_coated  (endoplasmic reticulum)

3125. PAS_chr2-1_0065_M8_COPII_TransM_ERGL1B_sec_Sec12p_Sar1p_Shl23p_Lst1p_Bet1p_Bos1p_complex Pre budding complex forming for soluble proteins (PAS_chr2-1_0065_COPII_TransM_ERGL1B_sec_Sec12p_Sar1p_Shl23p_Lst1p_Bet1p_Bos1p_complex)
   H2O + GTP + PAS_chr2-1_0065_M8 => Phosphate + H+ + GDP + PAS_chr2-1_0065_M8_COP_coated  (endoplasmic reticulum)

3126. PAS chr2-1 0065 M9 ERAD misfold sec Kar2p complex (PAS_chr2-1_0065_misfold_ERAD_sec_Kar2p_complex)
   30 ATP + 30 H2O + PAS_chr2-1_0065_M9 => 30 ADP + 30 Phosphate + 30 H+ + PAS_chr2-1_0065_M9_misf  (endoplasmic reticulum)

3127. PAS chr2-1 0065 M9 ERAD2B (PAS_chr2-1_0065_ERAD2B)
   PAS_chr2-1_0065_M9_misf => PAS_chr2-1_0065_M9_misf_G1  (endoplasmic reticulum)

3128. PAS_chr2-1_0065_M9_ER demanosylation_s_ERAD3A_sec_Mns1p_complex (PAS_chr2-1_0065_ERAD3A_sec_Mns1p_complex)
   H2O + PAS_chr2-1_0065_M9_misf_G1 => D-Mannose + PAS_chr2-1_0065_M9_misf_G2  (endoplasmic reticulum)

3129. PAS_chr2-1_0065_M9_ERNG_FL_NG_Htm1p_Pdi1P complex ER demanosylation (PAS_chr2-1_0065_ERAD4A_sec_Mnl1p_Pdi1p_complex)
   H2O + PAS_chr2-1_0065_M9_misf_G2 => D-Mannose + PAS_chr2-1_0065_M9_misf_G3  (endoplasmic reticulum)

3130. PAS chr2-1 0065 M9 GPImisfoldII (PAS_chr2-1_0065_ERAD5B)
   PAS_chr2-1_0065_M9_misf_G3 => PAS_chr2-1_0065_M9_misf_G4  (endoplasmic reticulum)

3131. PAS_chr2-1_0065_M9_Survaliancecplx formation of misfoled protein_Yos9p_Hrd3p_Hrd1p_Usa1p_Der1p (PAS_chr2-1_0065_ERADL_sec_Ubc6p_Ubc7p_Yos9p_Hrd1p_Hrd3p_Der1p_Usa1p_complex)
   PAS_chr2-1_0065_M9_misf_G4 => PAS_chr2-1_0065_M9_misf_G5  (endoplasmic reticulum)

3132. PAS chr2-1 0065 M9 cycle accumulation (PAS_chr2-1_0065_cycle_accumulation)
   PAS_chr2-1_0065_M9_misf => PAS_chr2-1_0065_M9_misf2  (endoplasmic reticulum)

3133. PAS chr2-1 0065 M9 cycle accumulation sec acc kar2p complex (PAS_chr2-1_0065_cycle_accumulation_sec_acc_Kar2p_complex)
   300 ATP + 300 H2O + PAS_chr2-1_0065_M9_misf2 => 300 ADP + 300 Phosphate + 300 H+ + PAS_chr2-1_0065_M9_misfolding_acc  (endoplasmic reticulum)

3134. PAS_chr2-1_0103_DSB_ERNG_NG_OSTC_complex ER N-glycosylation (PAS_chr2-1_0103_ERNG_NG_sec_OSTC_complex)
   (Glc)3(GlcNAc)2(Man)9(PP-Dol)1 + PAS_chr2-1_0103_DSB => Dolichyl phosphate + PAS_chr2-1_0103_DSB_G3M9  (endoplasmic reticulum)

3135. PAS_chr2-1_0103_DSB_ERNG_FLI_NG_Cwh41p_complex ER Glycan trimming I (PAS_chr2-1_0103_ERNG_FLI_NG_sec_Cwh41p_complex)
   H2O + PAS_chr2-1_0103_DSB_G3M9 => D-Glucose + PAS_chr2-1_0103_DSB_G2M9  (endoplasmic reticulum)

3136. PAS_chr2-1_0103_DSB_ERNG_FLII_NG_Rot2p_complex ER Glycan trimming II (PAS_chr2-1_0103_ERNG_FLII_NG_sec_Rot2p_complex)
   H2O + PAS_chr2-1_0103_DSB_G2M9 => D-Glucose + PAS_chr2-1_0103_DSB_G1M9  (endoplasmic reticulum)

3137. PAS_chr2-1_0103_DSB_ERNG_FLIII_NG_Rot2p_complex ER Glycan trimming III (PAS_chr2-1_0103_ERNG_FLIII_NG_sec_Rot2p_complex)
   H2O + PAS_chr2-1_0103_DSB_G1M9 => D-Glucose + PAS_chr2-1_0103_DSB_M9  (endoplasmic reticulum)

3138. PAS_chr2-1_0103_DSB_ERNG_FLIV_NG_Mns1p_complex ER demanosylation I (PAS_chr2-1_0103_ERNG_FLIV_NG_sec_Mns1p_complex)
   H2O + PAS_chr2-1_0103_DSB_M9 => D-Mannose + PAS_chr2-1_0103_DSB_M8  (endoplasmic reticulum)

3139. PAS_chr2-1_0103_DSB_M8_s_COPII_normal_ERGL1A_sec_Sec12p_Sar1p_Sec23p_Sec24p_Erv29p_Bet1p_Bos1p_complex Pre budding complex forming for soluble proteins (PAS_chr2-1_0103_COPII_normal_ERGL1A_sec_Sec12p_Sar1p_Sec23p_Sec24p_Erv29p_Bet1p_Bos1p_complex)
   H2O + GTP + PAS_chr2-1_0103_DSB_M8 => Phosphate + H+ + GDP + PAS_chr2-1_0103_DSB_M8_COP_coated  (endoplasmic reticulum)

3140. PAS_chr2-1_0103_DSB_M8_s_COPII_normal_ERGL1A_sec_Sec12p_Sar1p_Shl23p_Lst1p_Erv29p_Bet1p_Bos1p_complex Pre budding complex forming for soluble proteins (PAS_chr2-1_0103_COPII_normal_ERGL1A_sec_Sec12p_Sar1p_Shl23p_Lst1p_Erv29p_Bet1p_Bos1p_complex)
   H2O + GTP + PAS_chr2-1_0103_DSB_M8 => Phosphate + H+ + GDP + PAS_chr2-1_0103_DSB_M8_COP_coated  (endoplasmic reticulum)

3141. PAS chr2-1 0103 DSB M9 ERAD misfold sec Kar2p complex (PAS_chr2-1_0103_misfold_ERAD_sec_Kar2p_complex)
   12 ATP + 12 H2O + PAS_chr2-1_0103_DSB_M9 => 12 ADP + 12 Phosphate + 12 H+ + PAS_chr2-1_0103_DSB_M9_misf  (endoplasmic reticulum)

3142. PAS chr2-1 0103 DSB M9 ERAD2A sec Pdi1p complex (PAS_chr2-1_0103_ERAD2A_sec_Pdi1p_complex)
   8 Reduced glutathione + PAS_chr2-1_0103_DSB_M9_misf => 8 H+ + 4 Oxidized glutathione + PAS_chr2-1_0103_DSB_M9_misf_G1  (endoplasmic reticulum)

3143. PAS_chr2-1_0103_DSB_M9_ER demanosylation_s_ERAD3A_sec_Mns1p_complex (PAS_chr2-1_0103_ERAD3A_sec_Mns1p_complex)
   H2O + PAS_chr2-1_0103_DSB_M9_misf_G1 => D-Mannose + PAS_chr2-1_0103_DSB_M9_misf_G2  (endoplasmic reticulum)

3144. PAS_chr2-1_0103_DSB_M9_ERNG_FL_NG_Htm1p_Pdi1P complex ER demanosylation (PAS_chr2-1_0103_ERAD4A_sec_Mnl1p_Pdi1p_complex)
   H2O + PAS_chr2-1_0103_DSB_M9_misf_G2 => D-Mannose + PAS_chr2-1_0103_DSB_M9_misf_G3  (endoplasmic reticulum)

3145. PAS chr2-1 0103 DSB M9 GPImisfoldII (PAS_chr2-1_0103_ERAD5B)
   PAS_chr2-1_0103_DSB_M9_misf_G3 => PAS_chr2-1_0103_DSB_M9_misf_G4  (endoplasmic reticulum)

3146. PAS_chr2-1_0103_DSB_M9_Survaliancecplx formation of misfoled protein_Yos9p_Hrd3p_Hrd1p_Usa1p_Der1p (PAS_chr2-1_0103_ERADL_sec_Ubc6p_Ubc7p_Yos9p_Hrd1p_Hrd3p_Der1p_Usa1p_complex)
   PAS_chr2-1_0103_DSB_M9_misf_G4 => PAS_chr2-1_0103_DSB_M9_misf_G5  (endoplasmic reticulum)

3147. PAS chr2-1 0103 DSB M9 cycle accumulation sec pdi1p ero1p complex (PAS_chr2-1_0103_cycle_accumulation_sec_pdi1p_ero1p_complex)
   40 Oxygen + 80 Reduced glutathione + PAS_chr2-1_0103_DSB_M9_misf => 40 H2O2 + 40 Oxidized glutathione + PAS_chr2-1_0103_DSB_M9_misf2  (endoplasmic reticulum)

3148. PAS chr2-1 0103 DSB M9 cycle accumulation sec acc kar2p complex (PAS_chr2-1_0103_cycle_accumulation_sec_acc_Kar2p_complex)
   120 ATP + 120 H2O + PAS_chr2-1_0103_DSB_M9_misf2 => 120 ADP + 120 Phosphate + 120 H+ + PAS_chr2-1_0103_DSB_M9_misfolding_acc  (endoplasmic reticulum)

3149. PAS_chr2-1_0212_ERNG_NG_OSTC_complex ER N-glycosylation (PAS_chr2-1_0212_ERNG_NG_sec_OSTC_complex)
   3 (Glc)3(GlcNAc)2(Man)9(PP-Dol)1 + PAS_chr2-1_0212 => 3 Dolichyl phosphate + PAS_chr2-1_0212_G3M9  (endoplasmic reticulum)

3150. PAS_chr2-1_0212_ERNG_FLI_NG_Cwh41p_complex ER Glycan trimming I (PAS_chr2-1_0212_ERNG_FLI_NG_sec_Cwh41p_complex)
   3 H2O + PAS_chr2-1_0212_G3M9 => 3 D-Glucose + PAS_chr2-1_0212_G2M9  (endoplasmic reticulum)

3151. PAS_chr2-1_0212_ERNG_FLII_NG_Rot2p_complex ER Glycan trimming II (PAS_chr2-1_0212_ERNG_FLII_NG_sec_Rot2p_complex)
   3 H2O + PAS_chr2-1_0212_G2M9 => 3 D-Glucose + PAS_chr2-1_0212_G1M9  (endoplasmic reticulum)

3152. PAS_chr2-1_0212_ERNG_FLIII_NG_Rot2p_complex ER Glycan trimming III (PAS_chr2-1_0212_ERNG_FLIII_NG_sec_Rot2p_complex)
   3 H2O + PAS_chr2-1_0212_G1M9 => 3 D-Glucose + PAS_chr2-1_0212_M9  (endoplasmic reticulum)

3153. PAS_chr2-1_0212_ERNG_FLIV_NG_Mns1p_complex ER demanosylation I (PAS_chr2-1_0212_ERNG_FLIV_NG_sec_Mns1p_complex)
   3 H2O + PAS_chr2-1_0212_M9 => 3 D-Mannose + PAS_chr2-1_0212_M8  (endoplasmic reticulum)

3154. PAS_chr2-1_0212_M8_COPII_TransM_ERGL1B_sec_Sec12p_Sar1p_Sec23p_Sec24p_Bet1p_Bos1p_complex Pre budding complex forming for soluble proteins (PAS_chr2-1_0212_COPII_TransM_ERGL1B_sec_Sec12p_Sar1p_Sec23p_Sec24p_Bet1p_Bos1p_complex)
   H2O + GTP + PAS_chr2-1_0212_M8 => Phosphate + H+ + GDP + PAS_chr2-1_0212_M8_COP_coated  (endoplasmic reticulum)

3155. PAS_chr2-1_0212_M8_COPII_TransM_ERGL1B_sec_Sec12p_Sar1p_Shl23p_Lst1p_Bet1p_Bos1p_complex Pre budding complex forming for soluble proteins (PAS_chr2-1_0212_COPII_TransM_ERGL1B_sec_Sec12p_Sar1p_Shl23p_Lst1p_Bet1p_Bos1p_complex)
   H2O + GTP + PAS_chr2-1_0212_M8 => Phosphate + H+ + GDP + PAS_chr2-1_0212_M8_COP_coated  (endoplasmic reticulum)

3156. PAS chr2-1 0212 M9 ERAD misfold sec Kar2p complex (PAS_chr2-1_0212_misfold_ERAD_sec_Kar2p_complex)
   20 ATP + 20 H2O + PAS_chr2-1_0212_M9 => 20 ADP + 20 Phosphate + 20 H+ + PAS_chr2-1_0212_M9_misf  (endoplasmic reticulum)

3157. PAS chr2-1 0212 M9 ERAD2B (PAS_chr2-1_0212_ERAD2B)
   PAS_chr2-1_0212_M9_misf => PAS_chr2-1_0212_M9_misf_G1  (endoplasmic reticulum)

3158. PAS_chr2-1_0212_M9_ER demanosylation_s_ERAD3A_sec_Mns1p_complex (PAS_chr2-1_0212_ERAD3A_sec_Mns1p_complex)
   3 H2O + PAS_chr2-1_0212_M9_misf_G1 => 3 D-Mannose + PAS_chr2-1_0212_M9_misf_G2  (endoplasmic reticulum)

3159. PAS_chr2-1_0212_M9_ERNG_FL_NG_Htm1p_Pdi1P complex ER demanosylation (PAS_chr2-1_0212_ERAD4A_sec_Mnl1p_Pdi1p_complex)
   3 H2O + PAS_chr2-1_0212_M9_misf_G2 => 3 D-Mannose + PAS_chr2-1_0212_M9_misf_G3  (endoplasmic reticulum)

3160. PAS chr2-1 0212 M9 GPImisfoldII (PAS_chr2-1_0212_ERAD5B)
   PAS_chr2-1_0212_M9_misf_G3 => PAS_chr2-1_0212_M9_misf_G4  (endoplasmic reticulum)

3161. PAS chr2-1 0212 M9 sec Ubc6p Ubc7p Hrd1p Hrd3p Der1p complex (PAS_chr2-1_0212_ERADM_sec_Ubc6p_Ubc7p_Hrd1p_Hrd3p_Der1p_complex)
   PAS_chr2-1_0212_M9_misf_G4 => PAS_chr2-1_0212_M9_misf_G5  (endoplasmic reticulum)

3162. PAS chr2-1 0212 M9 ERADM2 sec Ubc6p Ubc7p Doa10p complex (PAS_chr2-1_0212_ERADM2_sec_Ubc6p_Ubc7p_Doa10p_complex)
   PAS_chr2-1_0212_M9_misf_G4 => PAS_chr2-1_0212_M9_misf_G5  (endoplasmic reticulum)

3163. PAS chr2-1 0212 M9 cycle accumulation (PAS_chr2-1_0212_cycle_accumulation)
   PAS_chr2-1_0212_M9_misf => PAS_chr2-1_0212_M9_misf2  (endoplasmic reticulum)

3164. PAS chr2-1 0212 M9 cycle accumulation sec acc kar2p complex (PAS_chr2-1_0212_cycle_accumulation_sec_acc_Kar2p_complex)
   200 ATP + 200 H2O + PAS_chr2-1_0212_M9_misf2 => 200 ADP + 200 Phosphate + 200 H+ + PAS_chr2-1_0212_M9_misfolding_acc  (endoplasmic reticulum)

3165. PAS_chr2-1_0235_ERNG_NG_OSTC_complex ER N-glycosylation (PAS_chr2-1_0235_ERNG_NG_sec_OSTC_complex)
   (Glc)3(GlcNAc)2(Man)9(PP-Dol)1 + PAS_chr2-1_0235 => Dolichyl phosphate + PAS_chr2-1_0235_G3M9  (endoplasmic reticulum)

3166. PAS_chr2-1_0235_ERNG_FLI_NG_Cwh41p_complex ER Glycan trimming I (PAS_chr2-1_0235_ERNG_FLI_NG_sec_Cwh41p_complex)
   H2O + PAS_chr2-1_0235_G3M9 => D-Glucose + PAS_chr2-1_0235_G2M9  (endoplasmic reticulum)

3167. PAS_chr2-1_0235_ERNG_FLII_NG_Rot2p_complex ER Glycan trimming II (PAS_chr2-1_0235_ERNG_FLII_NG_sec_Rot2p_complex)
   H2O + PAS_chr2-1_0235_G2M9 => D-Glucose + PAS_chr2-1_0235_G1M9  (endoplasmic reticulum)

3168. PAS_chr2-1_0235_ERNG_FLIII_NG_Rot2p_complex ER Glycan trimming III (PAS_chr2-1_0235_ERNG_FLIII_NG_sec_Rot2p_complex)
   H2O + PAS_chr2-1_0235_G1M9 => D-Glucose + PAS_chr2-1_0235_M9  (endoplasmic reticulum)

3169. PAS_chr2-1_0235_ERNG_FLIV_NG_Mns1p_complex ER demanosylation I (PAS_chr2-1_0235_ERNG_FLIV_NG_sec_Mns1p_complex)
   H2O + PAS_chr2-1_0235_M9 => D-Mannose + PAS_chr2-1_0235_M8  (endoplasmic reticulum)

3170. PAS_chr2-1_0235_M8_COPII_TransM_ERGL1B_sec_Sec12p_Sar1p_Sec23p_Sec24p_Bet1p_Bos1p_complex Pre budding complex forming for soluble proteins (PAS_chr2-1_0235_COPII_TransM_ERGL1B_sec_Sec12p_Sar1p_Sec23p_Sec24p_Bet1p_Bos1p_complex)
   H2O + GTP + PAS_chr2-1_0235_M8 => Phosphate + H+ + GDP + PAS_chr2-1_0235_M8_COP_coated  (endoplasmic reticulum)

3171. PAS_chr2-1_0235_M8_COPII_TransM_ERGL1B_sec_Sec12p_Sar1p_Shl23p_Lst1p_Bet1p_Bos1p_complex Pre budding complex forming for soluble proteins (PAS_chr2-1_0235_COPII_TransM_ERGL1B_sec_Sec12p_Sar1p_Shl23p_Lst1p_Bet1p_Bos1p_complex)
   H2O + GTP + PAS_chr2-1_0235_M8 => Phosphate + H+ + GDP + PAS_chr2-1_0235_M8_COP_coated  (endoplasmic reticulum)

3172. PAS chr2-1 0235 M9 ERAD misfold sec Kar2p complex (PAS_chr2-1_0235_misfold_ERAD_sec_Kar2p_complex)
   14 ATP + 14 H2O + PAS_chr2-1_0235_M9 => 14 ADP + 14 Phosphate + 14 H+ + PAS_chr2-1_0235_M9_misf  (endoplasmic reticulum)

3173. PAS chr2-1 0235 M9 ERAD2B (PAS_chr2-1_0235_ERAD2B)
   PAS_chr2-1_0235_M9_misf => PAS_chr2-1_0235_M9_misf_G1  (endoplasmic reticulum)

3174. PAS_chr2-1_0235_M9_ER demanosylation_s_ERAD3A_sec_Mns1p_complex (PAS_chr2-1_0235_ERAD3A_sec_Mns1p_complex)
   H2O + PAS_chr2-1_0235_M9_misf_G1 => D-Mannose + PAS_chr2-1_0235_M9_misf_G2  (endoplasmic reticulum)

3175. PAS_chr2-1_0235_M9_ERNG_FL_NG_Htm1p_Pdi1P complex ER demanosylation (PAS_chr2-1_0235_ERAD4A_sec_Mnl1p_Pdi1p_complex)
   H2O + PAS_chr2-1_0235_M9_misf_G2 => D-Mannose + PAS_chr2-1_0235_M9_misf_G3  (endoplasmic reticulum)

3176. PAS chr2-1 0235 M9 GPImisfoldII (PAS_chr2-1_0235_ERAD5B)
   PAS_chr2-1_0235_M9_misf_G3 => PAS_chr2-1_0235_M9_misf_G4  (endoplasmic reticulum)

3177. PAS_chr2-1_0235_M9_Survaliancecplx formation of misfoled protein_Yos9p_Hrd3p_Hrd1p_Usa1p_Der1p (PAS_chr2-1_0235_ERADL_sec_Ubc6p_Ubc7p_Yos9p_Hrd1p_Hrd3p_Der1p_Usa1p_complex)
   PAS_chr2-1_0235_M9_misf_G4 => PAS_chr2-1_0235_M9_misf_G5  (endoplasmic reticulum)

3178. PAS chr2-1 0235 M9 cycle accumulation (PAS_chr2-1_0235_cycle_accumulation)
   PAS_chr2-1_0235_M9_misf => PAS_chr2-1_0235_M9_misf2  (endoplasmic reticulum)

3179. PAS chr2-1 0235 M9 cycle accumulation sec acc kar2p complex (PAS_chr2-1_0235_cycle_accumulation_sec_acc_Kar2p_complex)
   140 ATP + 140 H2O + PAS_chr2-1_0235_M9_misf2 => 140 ADP + 140 Phosphate + 140 H+ + PAS_chr2-1_0235_M9_misfolding_acc  (endoplasmic reticulum)

3180. PAS_chr2-1_0256_ERNG_NG_OSTC_complex ER N-glycosylation (PAS_chr2-1_0256_ERNG_NG_sec_OSTC_complex)
   (Glc)3(GlcNAc)2(Man)9(PP-Dol)1 + PAS_chr2-1_0256 => Dolichyl phosphate + PAS_chr2-1_0256_G3M9  (endoplasmic reticulum)

3181. PAS_chr2-1_0256_ERNG_FLI_NG_Cwh41p_complex ER Glycan trimming I (PAS_chr2-1_0256_ERNG_FLI_NG_sec_Cwh41p_complex)
   H2O + PAS_chr2-1_0256_G3M9 => D-Glucose + PAS_chr2-1_0256_G2M9  (endoplasmic reticulum)

3182. PAS_chr2-1_0256_ERNG_FLII_NG_Rot2p_complex ER Glycan trimming II (PAS_chr2-1_0256_ERNG_FLII_NG_sec_Rot2p_complex)
   H2O + PAS_chr2-1_0256_G2M9 => D-Glucose + PAS_chr2-1_0256_G1M9  (endoplasmic reticulum)

3183. PAS_chr2-1_0256_ERNG_FLIII_NG_Rot2p_complex ER Glycan trimming III (PAS_chr2-1_0256_ERNG_FLIII_NG_sec_Rot2p_complex)
   H2O + PAS_chr2-1_0256_G1M9 => D-Glucose + PAS_chr2-1_0256_M9  (endoplasmic reticulum)

3184. PAS_chr2-1_0256_ERNG_FLIV_NG_Mns1p_complex ER demanosylation I (PAS_chr2-1_0256_ERNG_FLIV_NG_sec_Mns1p_complex)
   H2O + PAS_chr2-1_0256_M9 => D-Mannose + PAS_chr2-1_0256_M8  (endoplasmic reticulum)

3185. PAS_chr2-1_0256_M8_COPII_TransM_ERGL1B_sec_Sec12p_Sar1p_Sec23p_Sec24p_Bet1p_Bos1p_complex Pre budding complex forming for soluble proteins (PAS_chr2-1_0256_COPII_TransM_ERGL1B_sec_Sec12p_Sar1p_Sec23p_Sec24p_Bet1p_Bos1p_complex)
   H2O + GTP + PAS_chr2-1_0256_M8 => Phosphate + H+ + GDP + PAS_chr2-1_0256_M8_COP_coated  (endoplasmic reticulum)

3186. PAS_chr2-1_0256_M8_COPII_TransM_ERGL1B_sec_Sec12p_Sar1p_Shl23p_Lst1p_Bet1p_Bos1p_complex Pre budding complex forming for soluble proteins (PAS_chr2-1_0256_COPII_TransM_ERGL1B_sec_Sec12p_Sar1p_Shl23p_Lst1p_Bet1p_Bos1p_complex)
   H2O + GTP + PAS_chr2-1_0256_M8 => Phosphate + H+ + GDP + PAS_chr2-1_0256_M8_COP_coated  (endoplasmic reticulum)

3187. PAS chr2-1 0256 M9 ERAD misfold sec Kar2p complex (PAS_chr2-1_0256_misfold_ERAD_sec_Kar2p_complex)
   19 ATP + 19 H2O + PAS_chr2-1_0256_M9 => 19 ADP + 19 Phosphate + 19 H+ + PAS_chr2-1_0256_M9_misf  (endoplasmic reticulum)

3188. PAS chr2-1 0256 M9 ERAD2B (PAS_chr2-1_0256_ERAD2B)
   PAS_chr2-1_0256_M9_misf => PAS_chr2-1_0256_M9_misf_G1  (endoplasmic reticulum)

3189. PAS_chr2-1_0256_M9_ER demanosylation_s_ERAD3A_sec_Mns1p_complex (PAS_chr2-1_0256_ERAD3A_sec_Mns1p_complex)
   H2O + PAS_chr2-1_0256_M9_misf_G1 => D-Mannose + PAS_chr2-1_0256_M9_misf_G2  (endoplasmic reticulum)

3190. PAS_chr2-1_0256_M9_ERNG_FL_NG_Htm1p_Pdi1P complex ER demanosylation (PAS_chr2-1_0256_ERAD4A_sec_Mnl1p_Pdi1p_complex)
   H2O + PAS_chr2-1_0256_M9_misf_G2 => D-Mannose + PAS_chr2-1_0256_M9_misf_G3  (endoplasmic reticulum)

3191. PAS chr2-1 0256 M9 GPImisfoldII (PAS_chr2-1_0256_ERAD5B)
   PAS_chr2-1_0256_M9_misf_G3 => PAS_chr2-1_0256_M9_misf_G4  (endoplasmic reticulum)

3192. PAS chr2-1 0256 M9 sec Ubc6p Ubc7p Hrd1p Hrd3p Der1p complex (PAS_chr2-1_0256_ERADM_sec_Ubc6p_Ubc7p_Hrd1p_Hrd3p_Der1p_complex)
   PAS_chr2-1_0256_M9_misf_G4 => PAS_chr2-1_0256_M9_misf_G5  (endoplasmic reticulum)

3193. PAS chr2-1 0256 M9 ERADM2 sec Ubc6p Ubc7p Doa10p complex (PAS_chr2-1_0256_ERADM2_sec_Ubc6p_Ubc7p_Doa10p_complex)
   PAS_chr2-1_0256_M9_misf_G4 => PAS_chr2-1_0256_M9_misf_G5  (endoplasmic reticulum)

3194. PAS chr2-1 0256 M9 cycle accumulation (PAS_chr2-1_0256_cycle_accumulation)
   PAS_chr2-1_0256_M9_misf => PAS_chr2-1_0256_M9_misf2  (endoplasmic reticulum)

3195. PAS chr2-1 0256 M9 cycle accumulation sec acc kar2p complex (PAS_chr2-1_0256_cycle_accumulation_sec_acc_Kar2p_complex)
   190 ATP + 190 H2O + PAS_chr2-1_0256_M9_misf2 => 190 ADP + 190 Phosphate + 190 H+ + PAS_chr2-1_0256_M9_misfolding_acc  (endoplasmic reticulum)

3196. PAS_chr2-1_0263_ERNG_NG_OSTC_complex ER N-glycosylation (PAS_chr2-1_0263_ERNG_NG_sec_OSTC_complex)
   3 (Glc)3(GlcNAc)2(Man)9(PP-Dol)1 + PAS_chr2-1_0263 => 3 Dolichyl phosphate + PAS_chr2-1_0263_G3M9  (endoplasmic reticulum)

3197. PAS_chr2-1_0263_ERNG_FLI_NG_Cwh41p_complex ER Glycan trimming I (PAS_chr2-1_0263_ERNG_FLI_NG_sec_Cwh41p_complex)
   3 H2O + PAS_chr2-1_0263_G3M9 => 3 D-Glucose + PAS_chr2-1_0263_G2M9  (endoplasmic reticulum)

3198. PAS_chr2-1_0263_ERNG_FLII_NG_Rot2p_complex ER Glycan trimming II (PAS_chr2-1_0263_ERNG_FLII_NG_sec_Rot2p_complex)
   3 H2O + PAS_chr2-1_0263_G2M9 => 3 D-Glucose + PAS_chr2-1_0263_G1M9  (endoplasmic reticulum)

3199. PAS_chr2-1_0263_ERNG_FLIII_NG_Rot2p_complex ER Glycan trimming III (PAS_chr2-1_0263_ERNG_FLIII_NG_sec_Rot2p_complex)
   3 H2O + PAS_chr2-1_0263_G1M9 => 3 D-Glucose + PAS_chr2-1_0263_M9  (endoplasmic reticulum)

3200. PAS_chr2-1_0263_ERNG_FLIV_NG_Mns1p_complex ER demanosylation I (PAS_chr2-1_0263_ERNG_FLIV_NG_sec_Mns1p_complex)
   3 H2O + PAS_chr2-1_0263_M9 => 3 D-Mannose + PAS_chr2-1_0263_M8  (endoplasmic reticulum)

3201. PAS_chr2-1_0263_M8_COPII_TransM_ERGL1B_sec_Sec12p_Sar1p_Sec23p_Sec24p_Bet1p_Bos1p_complex Pre budding complex forming for soluble proteins (PAS_chr2-1_0263_COPII_TransM_ERGL1B_sec_Sec12p_Sar1p_Sec23p_Sec24p_Bet1p_Bos1p_complex)
   H2O + GTP + PAS_chr2-1_0263_M8 => Phosphate + H+ + GDP + PAS_chr2-1_0263_M8_COP_coated  (endoplasmic reticulum)

3202. PAS_chr2-1_0263_M8_COPII_TransM_ERGL1B_sec_Sec12p_Sar1p_Shl23p_Lst1p_Bet1p_Bos1p_complex Pre budding complex forming for soluble proteins (PAS_chr2-1_0263_COPII_TransM_ERGL1B_sec_Sec12p_Sar1p_Shl23p_Lst1p_Bet1p_Bos1p_complex)
   H2O + GTP + PAS_chr2-1_0263_M8 => Phosphate + H+ + GDP + PAS_chr2-1_0263_M8_COP_coated  (endoplasmic reticulum)

3203. PAS chr2-1 0263 M9 ERAD misfold sec Kar2p complex (PAS_chr2-1_0263_misfold_ERAD_sec_Kar2p_complex)
   44 ATP + 44 H2O + PAS_chr2-1_0263_M9 => 44 ADP + 44 Phosphate + 44 H+ + PAS_chr2-1_0263_M9_misf  (endoplasmic reticulum)

3204. PAS chr2-1 0263 M9 ERAD2B (PAS_chr2-1_0263_ERAD2B)
   PAS_chr2-1_0263_M9_misf => PAS_chr2-1_0263_M9_misf_G1  (endoplasmic reticulum)

3205. PAS_chr2-1_0263_M9_ER demanosylation_s_ERAD3A_sec_Mns1p_complex (PAS_chr2-1_0263_ERAD3A_sec_Mns1p_complex)
   3 H2O + PAS_chr2-1_0263_M9_misf_G1 => 3 D-Mannose + PAS_chr2-1_0263_M9_misf_G2  (endoplasmic reticulum)

3206. PAS_chr2-1_0263_M9_ERNG_FL_NG_Htm1p_Pdi1P complex ER demanosylation (PAS_chr2-1_0263_ERAD4A_sec_Mnl1p_Pdi1p_complex)
   3 H2O + PAS_chr2-1_0263_M9_misf_G2 => 3 D-Mannose + PAS_chr2-1_0263_M9_misf_G3  (endoplasmic reticulum)

3207. PAS chr2-1 0263 M9 GPImisfoldII (PAS_chr2-1_0263_ERAD5B)
   PAS_chr2-1_0263_M9_misf_G3 => PAS_chr2-1_0263_M9_misf_G4  (endoplasmic reticulum)

3208. PAS chr2-1 0263 M9 sec Ubc6p Ubc7p Hrd1p Hrd3p Der1p complex (PAS_chr2-1_0263_ERADM_sec_Ubc6p_Ubc7p_Hrd1p_Hrd3p_Der1p_complex)
   PAS_chr2-1_0263_M9_misf_G4 => PAS_chr2-1_0263_M9_misf_G5  (endoplasmic reticulum)

3209. PAS chr2-1 0263 M9 ERADM2 sec Ubc6p Ubc7p Doa10p complex (PAS_chr2-1_0263_ERADM2_sec_Ubc6p_Ubc7p_Doa10p_complex)
   PAS_chr2-1_0263_M9_misf_G4 => PAS_chr2-1_0263_M9_misf_G5  (endoplasmic reticulum)

3210. PAS chr2-1 0263 M9 cycle accumulation (PAS_chr2-1_0263_cycle_accumulation)
   PAS_chr2-1_0263_M9_misf => PAS_chr2-1_0263_M9_misf2  (endoplasmic reticulum)

3211. PAS chr2-1 0263 M9 cycle accumulation sec acc kar2p complex (PAS_chr2-1_0263_cycle_accumulation_sec_acc_Kar2p_complex)
   440 ATP + 440 H2O + PAS_chr2-1_0263_M9_misf2 => 440 ADP + 440 Phosphate + 440 H+ + PAS_chr2-1_0263_M9_misfolding_acc  (endoplasmic reticulum)

3212. Phosphatidylinositol glycan (GPIMTer_no_1_fwd)
   Dolichyl phosphate D-mannose + G00145 => Dolichyl phosphate + H+ + G00146  (endoplasmic reticulum)
   Genes: PAS_chr3_0929

3213. Phosphatidylinositol glycan (GPIMTer_no_2_fwd)
   Dolichyl phosphate D-mannose + G00145 => Dolichyl phosphate + H+ + G00146  (endoplasmic reticulum)
   Genes: PAS_chr3_0882

3214. Phosphatidylinositol glycan (GPIMTer_no_3_fwd)
   Dolichyl phosphate D-mannose + G00145 => Dolichyl phosphate + H+ + G00146  (endoplasmic reticulum)
   Genes: PAS_chr3_0620

3215. Phosphatidylinositol glycan (GPIMTer_no_4_fwd)
   Dolichyl phosphate D-mannose + G00145 => Dolichyl phosphate + H+ + G00146  (endoplasmic reticulum)
   Genes: PAS_chr3_0999

3216. Phosphatidylinositol glycan (GPIMTer_no_5_fwd)
   Dolichyl phosphate D-mannose + G00145 => Dolichyl phosphate + H+ + G00146  (endoplasmic reticulum)
   Genes: PAS_chr3_0386

3217. Phosphatidylinositol glycan (GPIMTer_no_6_fwd)
   Dolichyl phosphate D-mannose + G00145 => Dolichyl phosphate + H+ + G00146  (endoplasmic reticulum)
   Genes: PAS_chr2-2_0036

3218. Phosphatidylinositol glycan (GPIMTer_no_7_fwd)
   Dolichyl phosphate D-mannose + G00145 => Dolichyl phosphate + H+ + G00146  (endoplasmic reticulum)
   Genes: PAS_chr2-2_0039

3219. Phosphatidylinositol glycan (GPIMTer_no_8_fwd)
   Dolichyl phosphate D-mannose + G00145 => Dolichyl phosphate + H+ + G00146  (endoplasmic reticulum)
   Genes: PAS_chr4_0471

3220. Phosphatidylinositol glycan (GPIMTer_no_9_fwd)
   Dolichyl phosphate D-mannose + G00145 => Dolichyl phosphate + H+ + G00146  (endoplasmic reticulum)
   Genes: PAS_chr4_0451

3221. Phosphatidylinositol glycan (GPIMTer_no_10_fwd)
   Dolichyl phosphate D-mannose + G00145 => Dolichyl phosphate + H+ + G00146  (endoplasmic reticulum)
   Genes: PAS_chr2-1_0549

3222. Phosphatidylinositol glycan (GPIMTer_no_11_fwd)
   Dolichyl phosphate D-mannose + G00145 => Dolichyl phosphate + H+ + G00146  (endoplasmic reticulum)
   Genes: PAS_chr4_0450

3223. Phosphatidylinositol glycan (GPIMTer_no_12_fwd)
   Dolichyl phosphate D-mannose + G00145 => Dolichyl phosphate + H+ + G00146  (endoplasmic reticulum)
   Genes: PAS_chr1-4_0696

3224. Phosphatidylinositol glycan (GPIMTer_no_13_fwd)
   Dolichyl phosphate D-mannose + G00145 => Dolichyl phosphate + H+ + G00146  (endoplasmic reticulum)
   Genes: PAS_chr1-4_0475

3225. Phosphatidylinositol glycan (GPIMTer_no_14_fwd)
   Dolichyl phosphate D-mannose + G00145 => Dolichyl phosphate + H+ + G00146  (endoplasmic reticulum)
   Genes: PAS_c034_0037

3226. Phosphatidylinositol glycan (H5MTer_no_1_fwd)
   Dolichyl phosphate D-mannose + G00147 => Dolichyl phosphate + H+ + G00148  (endoplasmic reticulum)
   Genes: PAS_chr3_0929

3227. Phosphatidylinositol glycan (H5MTer_no_2_fwd)
   Dolichyl phosphate D-mannose + G00147 => Dolichyl phosphate + H+ + G00148  (endoplasmic reticulum)
   Genes: PAS_chr3_0882

3228. Phosphatidylinositol glycan (H5MTer_no_3_fwd)
   Dolichyl phosphate D-mannose + G00147 => Dolichyl phosphate + H+ + G00148  (endoplasmic reticulum)
   Genes: PAS_chr3_0620

3229. Phosphatidylinositol glycan (H5MTer_no_4_fwd)
   Dolichyl phosphate D-mannose + G00147 => Dolichyl phosphate + H+ + G00148  (endoplasmic reticulum)
   Genes: PAS_chr3_0999

3230. Phosphatidylinositol glycan (H5MTer_no_5_fwd)
   Dolichyl phosphate D-mannose + G00147 => Dolichyl phosphate + H+ + G00148  (endoplasmic reticulum)
   Genes: PAS_chr3_0386

3231. Phosphatidylinositol glycan (H5MTer_no_6_fwd)
   Dolichyl phosphate D-mannose + G00147 => Dolichyl phosphate + H+ + G00148  (endoplasmic reticulum)
   Genes: PAS_chr2-2_0036

3232. Phosphatidylinositol glycan (H5MTer_no_7_fwd)
   Dolichyl phosphate D-mannose + G00147 => Dolichyl phosphate + H+ + G00148  (endoplasmic reticulum)
   Genes: PAS_chr2-2_0039

3233. Phosphatidylinositol glycan (H5MTer_no_8_fwd)
   Dolichyl phosphate D-mannose + G00147 => Dolichyl phosphate + H+ + G00148  (endoplasmic reticulum)
   Genes: PAS_chr4_0471

3234. Phosphatidylinositol glycan (H5MTer_no_9_fwd)
   Dolichyl phosphate D-mannose + G00147 => Dolichyl phosphate + H+ + G00148  (endoplasmic reticulum)
   Genes: PAS_chr4_0451

3235. Phosphatidylinositol glycan (H5MTer_no_10_fwd)
   Dolichyl phosphate D-mannose + G00147 => Dolichyl phosphate + H+ + G00148  (endoplasmic reticulum)
   Genes: PAS_chr2-1_0549

3236. Phosphatidylinositol glycan (H5MTer_no_11_fwd)
   Dolichyl phosphate D-mannose + G00147 => Dolichyl phosphate + H+ + G00148  (endoplasmic reticulum)
   Genes: PAS_chr4_0450

3237. Phosphatidylinositol glycan (H5MTer_no_12_fwd)
   Dolichyl phosphate D-mannose + G00147 => Dolichyl phosphate + H+ + G00148  (endoplasmic reticulum)
   Genes: PAS_chr1-4_0696

3238. Phosphatidylinositol glycan (H5MTer_no_13_fwd)
   Dolichyl phosphate D-mannose + G00147 => Dolichyl phosphate + H+ + G00148  (endoplasmic reticulum)
   Genes: PAS_chr1-4_0475

3239. Phosphatidylinositol glycan (H5MTer_no_14_fwd)
   Dolichyl phosphate D-mannose + G00147 => Dolichyl phosphate + H+ + G00148  (endoplasmic reticulum)
   Genes: PAS_chr1-4_0417

3240. Phosphatidylinositol glycan (H5MTer_no_15_fwd)
   Dolichyl phosphate D-mannose + G00147 => Dolichyl phosphate + H+ + G00148  (endoplasmic reticulum)
   Genes: PAS_c034_0037

3241. dolichyl-phosphate-mannose-protein mannosyltransferase (OGLYCOS_no_1_fwd)
   Dolichyl phosphate D-mannose => Dolichyl phosphate + H+ + (Man)1 (Ser/Thr)1  (endoplasmic reticulum)
   Genes: PAS_chr2-1_0256

3242. dummyER_DSB_GPI_G6_OG_M1_ERNG_NG_OSTC_complex ER N-glycosylation (dummyER_ERNG_NG_sec_OSTC_complex)
   0.128486 (Glc)3(GlcNAc)2(Man)9(PP-Dol)1 + dummyER_DSB_GPI_G6_OG_M1 => 0.128486 Dolichyl phosphate + dummyER_DSB_GPI_G6_OG_M1_G3M9  (endoplasmic reticulum)

3243. dummyER_DSB_GPI_G6_OG_M1_ERNG_FLI_NG_Cwh41p_complex ER Glycan trimming I (dummyER_ERNG_FLI_NG_sec_Cwh41p_complex)
   0.128486 H2O + dummyER_DSB_GPI_G6_OG_M1_G3M9 => 0.128486 D-Glucose + dummyER_DSB_GPI_G6_OG_M1_G2M9  (endoplasmic reticulum)

3244. dummyER_DSB_GPI_G6_OG_M1_ERNG_FLII_NG_Rot2p_complex ER Glycan trimming II (dummyER_ERNG_FLII_NG_sec_Rot2p_complex)
   0.128486 H2O + dummyER_DSB_GPI_G6_OG_M1_G2M9 => 0.128486 D-Glucose + dummyER_DSB_GPI_G6_OG_M1_G1M9  (endoplasmic reticulum)

3245. dummyER_DSB_GPI_G6_OG_M1_ERNG_FLIII_NG_Rot2p_complex ER Glycan trimming III (dummyER_ERNG_FLIII_NG_sec_Rot2p_complex)
   0.128486 H2O + dummyER_DSB_GPI_G6_OG_M1_G1M9 => 0.128486 D-Glucose + dummyER_DSB_GPI_G6_OG_M1_M9  (endoplasmic reticulum)

3246. dummyER_DSB_GPI_G6_OG_M1_ERNG_FLIV_NG_Mns1p_complex ER demanosylation I (dummyER_ERNG_FLIV_NG_sec_Mns1p_complex)
   0.128486 H2O + dummyER_DSB_GPI_G6_OG_M1_M9 => 0.128486 D-Mannose + dummyER_DSB_GPI_G6_OG_M1_M8  (endoplasmic reticulum)

3247. dummyER_DSB_GPI_G6_OG_M1_M8_COPII_GPI_ERGL1C_sec_Sec12p_Sar1p_Sec23p_Sec24p_Emp24p_Erp1p_Erp2p_Erv25p_Bos1p_Bet1p_complex Pre budding complex forming for GPI-anchored proteins (dummyER_COPII_GPI_ERGL1C_sec_Sec12p_Sar1p_Sec23p_Sec24p_Emp24p_Erp1p_Erp2p_Erv25p_Bos1p_Bet1p_complex)
   H2O + GTP + dummyER_DSB_GPI_G6_OG_M1_M8 => Phosphate + H+ + GDP + dummyER_DSB_GPI_G6_OG_M1_M8_GPI_G1_COP  (endoplasmic reticulum)

3248. dummyER_DSB_GPI_G6_OG_M1_M8_COPII_GPI_ERGL1C_sec_Sec12p_Sar1p_Shl23p_Lst1p_Emp24p_Erp1p_Erp2p_Erv25p_Bos1p_Bet1p_complex Pre budding complex forming for GPI-anchored proteins (dummyER_COPII_GPI_ERGL1C_sec_Sec12p_Sar1p_Shl23p_Lst1p_Emp24p_Erp1p_Erp2p_Erv25p_Bos1p_Bet1p_complex)
   H2O + GTP + dummyER_DSB_GPI_G6_OG_M1_M8 => Phosphate + H+ + GDP + dummyER_DSB_GPI_G6_OG_M1_M8_GPI_G1_COP  (endoplasmic reticulum)

3249. dummyER DSB GPI G6 OG M1 M9 ERAD misfold sec Kar2p complex (dummyER_misfold_ERAD_sec_Kar2p_complex)
   dummyER_DSB_GPI_G6_OG_M1_M9 => dummyER_DSB_GPI_G6_OG_M1_M9_misf  (endoplasmic reticulum)

3250. dummyER DSB GPI G6 OG M1 M9 ERAD2A sec Pdi1p complex (dummyER_ERAD2A_sec_Pdi1p_complex)
   0.0226107 Reduced glutathione + dummyER_DSB_GPI_G6_OG_M1_M9_misf => 0.0226107 H+ + 0.0113053 Oxidized glutathione + dummyER_DSB_GPI_G6_OG_M1_M9_misf_G1  (endoplasmic reticulum)

3251. dummyER_DSB_GPI_G6_OG_M1_M9_ER demanosylation_s_ERAD3A_sec_Mns1p_complex (dummyER_ERAD3A_sec_Mns1p_complex)
   0.128486 H2O + dummyER_DSB_GPI_G6_OG_M1_M9_misf_G1 => 0.128486 D-Mannose + dummyER_DSB_GPI_G6_OG_M1_M9_misf_G2  (endoplasmic reticulum)

3252. dummyER_DSB_GPI_G6_OG_M1_M9_ERNG_FL_NG_Htm1p_Pdi1P complex ER demanosylation (dummyER_ERAD4A_sec_Mnl1p_Pdi1p_complex)
   0.128486 H2O + dummyER_DSB_GPI_G6_OG_M1_M9_misf_G2 => 0.128486 D-Mannose + dummyER_DSB_GPI_G6_OG_M1_M9_misf_G3  (endoplasmic reticulum)

3253. dummyER DSB GPI G6 OG M1 M9 GPImisfoldII (dummyER_ERAD5A)
   0.00866663 H2O + dummyER_DSB_GPI_G6_OG_M1_M9_misf_G3 => 0.00866663 6-O-2-O-alpha-D-mannosyl-(1-2)-{alpha-D-mannosyl-2-O-((2-aminoethyl)phosphoryl)-(1-2)-alpha-D-mannosyl-(1-6)-2-O-((2-aminoethyl)phosphoryl)-alpha-D-mannosyl-(1-4)-alpha-D-glucosaminyl}-O-inositol-P-ceramide C (C26) + dummyER_DSB_GPI_G6_OG_M1_M9_misf_G4  (endoplasmic reticulum)

3254. dummyER_DSB_GPI_G6_OG_M1_M9_Survaliancecplx formation of misfoled protein_Yos9p_Hrd3p_Hrd1p_Usa1p_Der1p (dummyER_ERADL_sec_Ubc6p_Ubc7p_Yos9p_Hrd1p_Hrd3p_Der1p_Usa1p_complex)
   dummyER_DSB_GPI_G6_OG_M1_M9_misf_G4 => dummyER_DSB_GPI_G6_OG_M1_M9_misf_G5  (endoplasmic reticulum)

3255. dummyER DSB GPI G6 OG M1 M9 cycle accumulation sec pdi1p ero1p complex (dummyER_cycle_accumulation_sec_pdi1p_ero1p_complex)
   0.113053 Oxygen + 0.226107 Reduced glutathione + dummyER_DSB_GPI_G6_OG_M1_M9_misf => 0.113053 H2O2 + 0.113053 Oxidized glutathione + dummyER_DSB_GPI_G6_OG_M1_M9_misf2  (endoplasmic reticulum)

3256. dummyER DSB GPI G6 OG M1 M9 cycle accumulation sec acc kar2p complex (dummyER_cycle_accumulation_sec_acc_Kar2p_complex)
   dummyER_DSB_GPI_G6_OG_M1_M9_misf2 => dummyER_DSB_GPI_G6_OG_M1_M9_misfolding_acc  (endoplasmic reticulum)

3257. PAS_chr4_0261_GPI_G6_M9_Survaliancecplx formation of misfoled protein_Yos9p_Hrd3p_Hrd1p_Usa1p_Der1p (PAS_chr4_0261_ERADL_sec_Ubc6p_Ubc7p_Yos9p_Hrd1p_Hrd3p_Der1p_Usa1p_complex)
   PAS_chr4_0261_GPI_G6_M9_misf_G4 => PAS_chr4_0261_GPI_G6_M9_misf_G5  (endoplasmic reticulum)

3258. PAS chr4 0261 GPI G6 M9 cycle accumulation (PAS_chr4_0261_cycle_accumulation)
   PAS_chr4_0261_GPI_G6_M9_misf => PAS_chr4_0261_GPI_G6_M9_misf2  (endoplasmic reticulum)

3259. PAS chr4 0261 GPI G6 M9 cycle accumulation sec acc kar2p complex (PAS_chr4_0261_cycle_accumulation_sec_acc_Kar2p_complex)
   100 ATP + 100 H2O + PAS_chr4_0261_GPI_G6_M9_misf2 => 100 ADP + 100 Phosphate + 100 H+ + PAS_chr4_0261_GPI_G6_M9_misfolding_acc  (endoplasmic reticulum)

3260. PAS_chr2-2_0350_GPI_G6_OG_M1_Survaliancecplx formation of misfoled protein_Yos9p_Hrd3p_Hrd1p_Usa1p_Der1p (PAS_chr2-2_0350_ERADL_sec_Ubc6p_Ubc7p_Yos9p_Hrd1p_Hrd3p_Der1p_Usa1p_complex)
   PAS_chr2-2_0350_GPI_G6_OG_M1_misf_G4 => PAS_chr2-2_0350_GPI_G6_OG_M1_misf_G5  (endoplasmic reticulum)

3261. PAS chr2-2 0350 GPI G6 OG M1 cycle accumulation (PAS_chr2-2_0350_cycle_accumulation)
   PAS_chr2-2_0350_GPI_G6_OG_M1_misf => PAS_chr2-2_0350_GPI_G6_OG_M1_misf2  (endoplasmic reticulum)

3262. PAS chr2-2 0350 GPI G6 OG M1 cycle accumulation sec acc kar2p complex (PAS_chr2-2_0350_cycle_accumulation_sec_acc_Kar2p_complex)
   70 ATP + 70 H2O + PAS_chr2-2_0350_GPI_G6_OG_M1_misf2 => 70 ADP + 70 Phosphate + 70 H+ + PAS_chr2-2_0350_GPI_G6_OG_M1_misfolding_acc  (endoplasmic reticulum)

3263. PAS_chr2-2_0350_GPI_G6_OG_M1_COPII_GPI_ERGL1C_sec_Sec12p_Sar1p_Sec23p_Sec24p_Emp24p_Erp1p_Erp2p_Erv25p_Bos1p_Bet1p_complex Pre budding complex forming for GPI-anchored proteins (PAS_chr2-2_0350_COPII_GPI_ERGL1C_sec_Sec12p_Sar1p_Sec23p_Sec24p_Emp24p_Erp1p_Erp2p_Erv25p_Bos1p_Bet1p_complex)
   H2O + GTP + PAS_chr2-2_0350_GPI_G6_OG_M1 => Phosphate + H+ + GDP + PAS_chr2-2_0350_GPI_G6_OG_M1_GPI_G1_COP  (endoplasmic reticulum)

3264. PAS_chr2-2_0350_GPI_G6_OG_M1_COPII_GPI_ERGL1C_sec_Sec12p_Sar1p_Shl23p_Lst1p_Emp24p_Erp1p_Erp2p_Erv25p_Bos1p_Bet1p_complex Pre budding complex forming for GPI-anchored proteins (PAS_chr2-2_0350_COPII_GPI_ERGL1C_sec_Sec12p_Sar1p_Shl23p_Lst1p_Emp24p_Erp1p_Erp2p_Erv25p_Bos1p_Bet1p_complex)
   H2O + GTP + PAS_chr2-2_0350_GPI_G6_OG_M1 => Phosphate + H+ + GDP + PAS_chr2-2_0350_GPI_G6_OG_M1_GPI_G1_COP  (endoplasmic reticulum)

3265. PAS_chr1-3_0209_GPI_G6_Survaliancecplx formation of misfoled protein_Yos9p_Hrd3p_Hrd1p_Usa1p_Der1p (PAS_chr1-3_0209_ERADL_sec_Ubc6p_Ubc7p_Yos9p_Hrd1p_Hrd3p_Der1p_Usa1p_complex)
   PAS_chr1-3_0209_GPI_G6_misf_G4 => PAS_chr1-3_0209_GPI_G6_misf_G5  (endoplasmic reticulum)

3266. PAS chr1-3 0209 GPI G6 cycle accumulation (PAS_chr1-3_0209_cycle_accumulation)
   PAS_chr1-3_0209_GPI_G6_misf => PAS_chr1-3_0209_GPI_G6_misf2  (endoplasmic reticulum)

3267. PAS chr1-3 0209 GPI G6 cycle accumulation sec acc kar2p complex (PAS_chr1-3_0209_cycle_accumulation_sec_acc_Kar2p_complex)
   70 ATP + 70 H2O + PAS_chr1-3_0209_GPI_G6_misf2 => 70 ADP + 70 Phosphate + 70 H+ + PAS_chr1-3_0209_GPI_G6_misfolding_acc  (endoplasmic reticulum)

3268. PAS_chr1-3_0209_GPI_G6_COPII_GPI_ERGL1C_sec_Sec12p_Sar1p_Sec23p_Sec24p_Emp24p_Erp1p_Erp2p_Erv25p_Bos1p_Bet1p_complex Pre budding complex forming for GPI-anchored proteins (PAS_chr1-3_0209_COPII_GPI_ERGL1C_sec_Sec12p_Sar1p_Sec23p_Sec24p_Emp24p_Erp1p_Erp2p_Erv25p_Bos1p_Bet1p_complex)
   H2O + GTP + PAS_chr1-3_0209_GPI_G6 => Phosphate + H+ + GDP + PAS_chr1-3_0209_GPI_G6_GPI_G1_COP  (endoplasmic reticulum)

3269. PAS_chr1-3_0209_GPI_G6_COPII_GPI_ERGL1C_sec_Sec12p_Sar1p_Shl23p_Lst1p_Emp24p_Erp1p_Erp2p_Erv25p_Bos1p_Bet1p_complex Pre budding complex forming for GPI-anchored proteins (PAS_chr1-3_0209_COPII_GPI_ERGL1C_sec_Sec12p_Sar1p_Shl23p_Lst1p_Emp24p_Erp1p_Erp2p_Erv25p_Bos1p_Bet1p_complex)
   H2O + GTP + PAS_chr1-3_0209_GPI_G6 => Phosphate + H+ + GDP + PAS_chr1-3_0209_GPI_G6_GPI_G1_COP  (endoplasmic reticulum)

3270. PAS chr1-3 0161 GPI G6 M9 sec Ubc6p Ubc7p Hrd1p Hrd3p Der1p complex (PAS_chr1-3_0161_ERADM_sec_Ubc6p_Ubc7p_Hrd1p_Hrd3p_Der1p_complex)
   PAS_chr1-3_0161_GPI_G6_M9_misf_G4 => PAS_chr1-3_0161_GPI_G6_M9_misf_G5  (endoplasmic reticulum)

3271. PAS chr1-3 0161 GPI G6 M9 ERADM2 sec Ubc6p Ubc7p Doa10p complex (PAS_chr1-3_0161_ERADM2_sec_Ubc6p_Ubc7p_Doa10p_complex)
   PAS_chr1-3_0161_GPI_G6_M9_misf_G4 => PAS_chr1-3_0161_GPI_G6_M9_misf_G5  (endoplasmic reticulum)

3272. PAS chr1-3 0161 GPI G6 M9 cycle accumulation (PAS_chr1-3_0161_cycle_accumulation)
   PAS_chr1-3_0161_GPI_G6_M9_misf => PAS_chr1-3_0161_GPI_G6_M9_misf2  (endoplasmic reticulum)

3273. PAS chr1-3 0161 GPI G6 M9 cycle accumulation sec acc kar2p complex (PAS_chr1-3_0161_cycle_accumulation_sec_acc_Kar2p_complex)
   30 ATP + 30 H2O + PAS_chr1-3_0161_GPI_G6_M9_misf2 => 30 ADP + 30 Phosphate + 30 H+ + PAS_chr1-3_0161_GPI_G6_M9_misfolding_acc  (endoplasmic reticulum)

3274. PAS chr1-1 0437 GPI G6 sec Ubc6p Ubc7p Hrd1p Hrd3p Der1p complex (PAS_chr1-1_0437_ERADM_sec_Ubc6p_Ubc7p_Hrd1p_Hrd3p_Der1p_complex)
   PAS_chr1-1_0437_GPI_G6_misf_G4 => PAS_chr1-1_0437_GPI_G6_misf_G5  (endoplasmic reticulum)

3275. PAS chr1-1 0437 GPI G6 ERADM2 sec Ubc6p Ubc7p Doa10p complex (PAS_chr1-1_0437_ERADM2_sec_Ubc6p_Ubc7p_Doa10p_complex)
   PAS_chr1-1_0437_GPI_G6_misf_G4 => PAS_chr1-1_0437_GPI_G6_misf_G5  (endoplasmic reticulum)

3276. PAS chr1-1 0437 GPI G6 cycle accumulation (PAS_chr1-1_0437_cycle_accumulation)
   PAS_chr1-1_0437_GPI_G6_misf => PAS_chr1-1_0437_GPI_G6_misf2  (endoplasmic reticulum)

3277. PAS chr1-1 0437 GPI G6 cycle accumulation sec acc kar2p complex (PAS_chr1-1_0437_cycle_accumulation_sec_acc_Kar2p_complex)
   60 ATP + 60 H2O + PAS_chr1-1_0437_GPI_G6_misf2 => 60 ADP + 60 Phosphate + 60 H+ + PAS_chr1-1_0437_GPI_G6_misfolding_acc  (endoplasmic reticulum)